tRNA charging in an organism or community that the file does not name
Subsystem of EcuniculiEC1 (maureencarey/paradigm), a genome-scale metabolic model of an organism or community that the file does not name. It holds 20 reactions and 22 genes.
The model file names no subsystems; reactions are grouped by the subsystem or pathway that their identifiers have in BiGG, VMH, KEGG or MetaCyc, so a group may be only a fragment of its pathway.

1. Alanyl-tRNA synthetase (ALATRS), EC 6.1.1.7
   L-Alanine + ATP + TRNA(Ala) => L-Alanyl-tRNA(Ala) + AMP + Diphosphate  (cytosol)
   Genes: AEWD_021480-t26_1-p1

2. Arginyl-tRNA synthetase (ARGTRS), EC 6.1.1.19
   L-Arginine + ATP + TRNA(Arg) => AMP + L-Arginyl-tRNA(Arg) + Diphosphate  (cytosol)
   Genes: AEWD_080480-t26_1-p1

3. Aspartyl-tRNA synthetase (ASPTRS), EC 6.1.1.23, 6.1.1.12
   L-Aspartate + ATP + TRNA(Asp) => AMP + L-Aspartyl-tRNA(Asp) + Diphosphate  (cytosol)
   Genes: AEWD_060740-t26_1-p1

4. Lysyl-tRNA synthetase (LYSTRS), EC 6.1.1.6
   ATP + L-Lysine + TRNA(Lys) => AMP + L-Lysine-tRNA (Lys) + Diphosphate  (cytosol)
   Genes: AEWD_040520-t26_1-p1 or AEWD_060740-t26_1-p1

5. Valyl-tRNA synthetase (VALTRS), EC 6.1.1.9
   ATP + TRNA(Val) + L-Valine => AMP + Diphosphate + L-Valyl-tRNA(Val)  (cytosol)
   Genes: AEWD_041100-t26_1-p1

6. Phenylalanyl-tRNA synthetase (PHETRS), EC 6.1.1.20
   ATP + L-Phenylalanine + TRNA(Phe) => AMP + L-Phenylalanyl-tRNA(Phe) + Diphosphate  (cytosol)
   Genes: (AEWD_040840-t26_1-p1 and AEWD_071650-t26_1-p1) or AEWD_040840-t26_1-p1 or AEWD_071650-t26_1-p1

7. Cysteinyl-tRNA synthetase (CYSTRS), EC 6.1.1.15, 6.1.1.16
   ATP + L-Cysteine + TRNA(Cys) => AMP + L-Cysteinyl-tRNA(Cys) + Diphosphate  (cytosol)
   Genes: AEWD_080410-t26_1-p1

8. Leucyl-tRNA synthetase (LEUTRS), EC 6.1.1.4
   ATP + L-Leucine + TRNA(Leu) => AMP + L-Leucyl-tRNA(Leu) + Diphosphate  (cytosol)
   Genes: AEWD_060220-t26_1-p1

9. Methionyl-tRNA synthetase (METTRS), EC 6.1.1.10
   ATP + L-Methionine + TRNA(Met) => AMP + L-Methionyl-tRNA (Met) + Diphosphate  (cytosol)
   Genes: AEWD_041510-t26_1-p1 or AEWD_110880-t26_1-p1

10. Threonyl-tRNA synthetase (THRTRS), EC 6.1.1.3
   ATP + L-Threonine + TRNA(Thr) => AMP + Diphosphate + L-Threonyl-tRNA(Thr)  (cytosol)
   Genes: AEWD_021340-t26_1-p1 or AEWD_071560-t26_1-p1

11. Tryptophanyl-tRNA synthetase (TRPTRS), EC 6.1.1.2
   ATP + TRNA(Trp) + L-Tryptophan => AMP + Diphosphate + L-Tryptophanyl-tRNA(Trp)  (cytosol)
   Genes: AEWD_110510-t26_1-p1

12. Asparaginyl-tRNA synthetase (ASNTRS), EC 6.1.1.22
   L-Asparagine + ATP + TRNA Asn C10H17O10PR2 => AMP + L-Asparaginyl-tRNA(Asn) + Diphosphate  (cytosol)
   Genes: AEWD_091720-t26_1-p1

13. Glutaminyl-tRNA synthetase (GLNTRS), EC 6.1.1.18
   ATP + L-Glutamine + TRNA(Gln) => AMP + L-Glutaminyl-tRNA(Gln) + Diphosphate  (cytosol)
   Genes: AEWD_021190-t26_1-p1 or AEWD_101390-t26_1-p1

14. Glycyl-tRNA synthetase (GLYTRS), EC 6.1.1.14
   ATP + Glycine + TRNA(Gly) => AMP + Glycyl-tRNA(Gly) + Diphosphate  (cytosol)
   Genes: AEWD_101740-t26_1-p1

15. Histidyl-tRNA synthetase (HISTRS), EC 6.1.1.21
   ATP + L-Histidine + TRNA(His) => AMP + L-Histidyl-tRNA(His) + Diphosphate  (cytosol)
   Genes: AEWD_060570-t26_1-p1

16. Isoleucyl-tRNA synthetase (ILETRS), EC 6.1.1.5
   ATP + L-Isoleucine + TRNA(Ile) => AMP + L-Isoleucyl-tRNA(Ile) + Diphosphate  (cytosol)
   Genes: AEWD_111090-t26_1-p1

17. Prolyl-tRNA synthetase (PROTRS), EC 6.1.1.15
   ATP + L-Proline + TRNA(Pro) => AMP + Diphosphate + L-Prolyl-tRNA(Pro)  (cytosol)
   Genes: AEWD_021340-t26_1-p1

18. Seryl-tRNA synthetase (SERTRS), EC 6.1.1.11
   ATP + L-Serine + TRNA(Ser) => AMP + Diphosphate + L-Seryl-tRNA(Ser)  (cytosol)
   Genes: AEWD_040690-t26_1-p1

19. Tyrosyl-tRNA synthetase (TYRTRS), EC 6.1.1.1
   ATP + TRNA(Tyr) + L-Tyrosine => AMP + Diphosphate + L-Tyrosyl-tRNA(Tyr)  (cytosol)
   Genes: AEWD_051120-t26_1-p1

20. Seryl-tRNA synthetase (selenocystein) (SERTRS2), EC 6.1.1.11
   ATP + L-Serine + TRNA(SeCys) => AMP + Diphosphate + L-Seryl-tRNA(Sec)  (cytosol)